lane821s003038_bin.1.o (franciscozorrilla/soil_auxo): Cofactor and Prosthetic Group Biosynthesis
Organism: an organism or community that the file does not name
84 reactions and 81 genes.
The model file names no subsystems; reactions are grouped by the subsystem or pathway that their identifiers have in BiGG, VMH, KEGG or MetaCyc, so a group may be only a fragment of its pathway.

reaction | equation | compartment | EC | gene rule | PMID
4HTHRK: 4-Hydroxy-L-threonine kinase | 4-Hydroxy-L-threonine + ATP → ADP + H+ + O-Phospho-4-hydroxy-L-threonine | cytosol | 2.7.1 | - | -
PDX5PS: Pyridoxine 5'-phosphate synthase | 1-deoxy-D-xylulose 5-phosphate + NAD+ + O-Phospho-4-hydroxy-L-threonine → CO2 + 2 H2O + H+ + NADH + Pyridoxine 5'-phosphate + Phosphate | cytosol | - | k141_205_flag_0_multi_1593_2100_len_109631_6 | -
PDXPP: Pyridoxine 5-phosphate phosphatase | H2O + Pyridoxine 5'-phosphate → Phosphate + Pyridoxine | cytosol | 3.1.3.74 | k141_115_flag_0_multi_1665_5843_len_100275_33 | -
ADCS: 4-amino-4-deoxychorismate synthase | Chorismate + L-Glutamine → 4-amino-4-deoxychorismate + L-Glutamate | cytosol | 2.6.1.85 | k141_160_flag_0_multi_1425_8903_len_247029_5 or k141_284_flag_0_multi_1343_7267_len_264416_114 | -
ADCL: 4-aminobenzoate synthase | 4-amino-4-deoxychorismate → 4-Aminobenzoate + H+ + Pyruvate | cytosol | 4.1.3.38 | k141_164_flag_0_multi_1391_6167_len_222833_236 or k141_284_flag_0_multi_1343_7267_len_264416_114 | -
DXPS: 1-deoxy-D-xylulose 5-phosphate synthase | Glyceraldehyde 3-phosphate + H+ + Pyruvate → CO2 + 1-deoxy-D-xylulose 5-phosphate | cytosol | 2.2.1.7 | k141_164_flag_0_multi_1391_6167_len_222833_75 | -
DXPRIi: 1-deoxy-D-xylulose reductoisomerase | 1-deoxy-D-xylulose 5-phosphate + H+ + NADPH → 2-C-methyl-D-erythritol 4-phosphate + NADP+ | cytosol | 1.1.1.267 | k141_160_flag_0_multi_1425_8903_len_247029_162 | -
MEPCT: 2-C-methyl-D-erythritol 4-phosphate cytidylyltransferase | 2-C-methyl-D-erythritol 4-phosphate + CTP + H+ → 4-(cytidine 5'-diphospho)-2-C-methyl-D-erythritol + Diphosphate | cytosol | 2.7.7.60 | k141_174_flag_1_multi_2016_2159_len_61846_8 | -
CDPMEK: 4-(cytidine 5'-diphospho)-2-C-methyl-D-erythritol kinase | 4-(cytidine 5'-diphospho)-2-C-methyl-D-erythritol + ATP → 2-phospho-4-(cytidine 5'-diphospho)-2-C-methyl-D-erythritol + ADP + H+ | cytosol | 2.7.1.148 | - | -
MECDPS: 2-C-methyl-D-erythritol 2,4-cyclodiphosphate synthase | 2-phospho-4-(cytidine 5'-diphospho)-2-C-methyl-D-erythritol → 2-C-methyl-D-erythritol 2,4-cyclodiphosphate + CMP | cytosol | 4.6.1.12 | k141_174_flag_1_multi_2016_2159_len_61846_9 | -
MECDPDH2: 2C-methyl-D-erythritol 2,4 cyclodiphosphate dehydratase | 2-C-methyl-D-erythritol 2,4-cyclodiphosphate + NADH → 1-hydroxy-2-methyl-2-(E)-butenyl 4-diphosphate + H2O + NAD+ | cytosol | - | k141_164_flag_0_multi_1391_6167_len_222833_147 | -
DMPPS: 1-hydroxy-2-methyl-2-(E)-butenyl 4-diphosphate reductase (dmpp) | 1-hydroxy-2-methyl-2-(E)-butenyl 4-diphosphate + H+ + NADH → Dimethylallyl diphosphate + H2O + NAD+ | cytosol | 1.17.1.2 | k141_164_flag_0_multi_1391_6167_len_222833_157 or k141_330_flag_0_multi_1390_7355_len_126266_46 | -
DMATT: Dimethylallyltranstransferase | Dimethylallyl diphosphate + Isopentenyl diphosphate → Geranyl diphosphate + Diphosphate | cytosol | 2.5.1.1 | k141_164_flag_0_multi_1391_6167_len_222833_76 | -
GRTT: Geranyltranstransferase | Geranyl diphosphate + Isopentenyl diphosphate → Farnesyl diphosphate + Diphosphate | cytosol | 2.5.1.10 | k141_164_flag_0_multi_1391_6167_len_222833_76 | -
OCTDPS: Octaprenyl pyrophosphate synthase | Farnesyl diphosphate + 5 Isopentenyl diphosphate → All-trans-Octaprenyl diphosphate + 5 Diphosphate | cytosol | 2.5.1.90 | - | -
DHNAOT: 1,4-dihydroxy-2-naphthoate octaprenyltransferase | 1,4-Dihydroxy-2-naphthoate + All-trans-Octaprenyl diphosphate → 2-Demethylmenaquinone 8 + CO2 + H+ + Diphosphate | cytosol | - | - | -
UDCPDPS: Undecaprenyl diphosphate synthase | Farnesyl diphosphate + 8 Isopentenyl diphosphate + H+ → 8 Diphosphate + Undecaprenyl diphosphate | cytosol | 2.5.1.31 | - | -
IPDDI: Isopentenyl-diphosphate D-isomerase | Isopentenyl diphosphate ⇌ Dimethylallyl diphosphate | cytosol | 5.3.3.2 | k141_330_flag_0_multi_1390_7355_len_126266_47 | -
IPDPS: 1-hydroxy-2-methyl-2-(E)-butenyl 4-diphosphate reductase (ipdp) | 1-hydroxy-2-methyl-2-(E)-butenyl 4-diphosphate + H+ + NADH → H2O + Isopentenyl diphosphate + NAD+ | cytosol | 1.17.1.2 | k141_164_flag_0_multi_1391_6167_len_222833_157 or k141_330_flag_0_multi_1390_7355_len_126266_46 | -
THZPSN: Thiazole phosphate synthesis | ATP + L-Cysteine + 1-deoxy-D-xylulose 5-phosphate + L-Tyrosine → 4-Hydroxy-benzyl alcohol + 4-Methyl-5-(2-phosphoethyl)-thiazole + L-Alanine + AMP + CO2 + H2O + H+ + Diphosphate | cytosol | - | k141_201_flag_0_multi_1844_3512_len_431985_369 or (k141_105_flag_0_multi_1470_8008_len_227983_13 and k141_105_flag_0_multi_1470_8008_len_227983_79) or (k141_105_flag_0_multi_1470_8008_len_227983_13 and k141_94_flag_1_multi_1672_5449_len_44232_2) or (k141_201_flag_0_multi_1844_3512_len_431985_369 and k141_360_flag_0_multi_1426_8795_len_142106_54) | -
TMPPP: Thiamine-phosphate diphosphorylase | 2-Methyl-4-amino-5-hydroxymethylpyrimidine diphosphate + 4-Methyl-5-(2-phosphoethyl)-thiazole + H+ → Diphosphate + Thiamin monophosphate | cytosol | 2.5.1.3 | k141_325_flag_0_multi_1538_4822_len_71425_18 or k141_325_flag_0_multi_1538_4822_len_71425_20 or k141_53_flag_0_multi_1291_8251_len_177249_55 | -
TMPK: Thiamine-phosphate kinase | ATP + Thiamin monophosphate → ADP + Thiamine diphosphate | cytosol | 2.7.4.16 | - | -
TDP: Thiamin pyrophosphatase | H2O + Thiamine diphosphate → H+ + Phosphate + Thiamin monophosphate | cytosol | 3.6.1.-, 3.6.1.15 | k141_201_flag_0_multi_1844_3512_len_431985_69 | -
BTS2: Biotin synthase (ala-L producing) | L-Cysteine + Dethiobiotin ⇌ L-Alanine + Biotin + 2 H+ | cytosol | - | - | -
DHFS: Dihydrofolate synthase | ATP + Dihydropteroate + L-Glutamate → ADP + 7,8-Dihydrofolate + H+ + Phosphate | cytosol | 6.3.2.12, 6.3.2.17 | k141_105_flag_0_multi_1470_8008_len_227983_137 | -
DHFR: Dihydrofolate reductase | 7,8-Dihydrofolate + H+ + NADPH ⇌ NADP+ + 5,6,7,8-Tetrahydrofolate | cytosol | 1.5.1.3 | k141_301_flag_0_multi_1972_0000_len_74453_29 or k141_34_flag_0_multi_1375_8503_len_110362_44 | -
GLUTRS: Glutamyl-tRNA synthetase | ATP + L-Glutamate + TRNA (Glu) → AMP + L-Glutamyl-tRNA(Glu) + Diphosphate | cytosol | 6.1.1.17, 6.1.1.24 | k141_174_flag_1_multi_2016_2159_len_61846_10 | -
GLUTRR: Glutamyl-tRNA reductase | L-Glutamyl-tRNA(Glu) + H+ + NADPH → L-Glutamate 1-semialdehyde + NADP+ + TRNA (Glu) | cytosol | 1.2.1.70 | k141_105_flag_0_multi_1470_8008_len_227983_148 | -
G1SAT: Glutamate-1-semialdehyde aminotransferase | L-Glutamate 1-semialdehyde ⇌ 5-Amino-4-oxopentanoate | cytosol | 5.4.3.8 | k141_105_flag_0_multi_1470_8008_len_227983_143 or k141_363_flag_1_multi_1888_4775_len_86865_72 | -
PPBNGS: Porphobilinogen synthase | 2 5-Amino-4-oxopentanoate → 2 H2O + H+ + Porphobilinogen | cytosol | 4.2.1.24 | k141_105_flag_0_multi_1470_8008_len_227983_144 | -
HMBS: Hydroxymethylbilane synthase | H2O + 4 Porphobilinogen → Hydroxymethylbilane + 4 Ammonium | cytosol | 2.5.1.61, 4.3.1.8 | k141_105_flag_0_multi_1470_8008_len_227983_146 | -
UPP3S: Uroporphyrinogen-III synthase | Hydroxymethylbilane → H2O + Uroporphyrinogen III | cytosol | 4.2.1.75 | k141_105_flag_0_multi_1470_8008_len_227983_145 | -
UPPDC1: Uroporphyrinogen decarboxylase (uroporphyrinogen III) | 4 H+ + Uroporphyrinogen III → 4 CO2 + Coproporphyrinogen III | cytosol | 4.1.1.37 | k141_115_flag_0_multi_1665_5843_len_100275_82 | -
CPPPGO: Coproporphyrinogen oxidase (O2 required) | Coproporphyrinogen III + 2 H+ + O2 → 2 CO2 + 2 H2O + Protoporphyrinogen IX | cytosol | 1.3.3.3 | k141_164_flag_0_multi_1391_6167_len_222833_194 | -
PPPGO: Protoporphyrinogen oxidase (aerobic) | 1.5 O2 + Protoporphyrinogen IX → 3 H2O + Protoporphyrin | cytosol | 1.3.3.4 | k141_201_flag_0_multi_1844_3512_len_431985_324 or k141_407_flag_0_multi_1876_0505_len_37680_2 | -
PYDXS: Pyridoxal 5-phosphate synthase | Glyceraldehyde 3-phosphate + L-Glutamine + D-Ribulose 5-phosphate ⇌ L-Glutamate + 3 H2O + H+ + Phosphate + Pyridoxal 5'-phosphate | cytosol | 4.3.3.6 | - | -
ADOCBIK: Adenosyl cobinamide kinase | Adenosyl cobinamide + ATP → Adenosyl cobinamide phosphate + ADP + H+ | cytosol | 2.7.1.156 | k141_201_flag_0_multi_1844_3512_len_431985_389 | -
AMMQLT8: S-adenosylmethione:2-demthylmenaquinole methyltransferase (menaquinone 8) | 2-Demethylmenaquinol 8 + S-Adenosyl-L-methionine → S-Adenosyl-L-homocysteine + H+ + Menaquinol 8 | cytosol | 2.1.1.163 | - | -
ASP1DC: Aspartate 1-decarboxylase | L-Aspartate + H+ → Beta-Alanine + CO2 | cytosol | 4.1.1.11, 4.1.1.15 | k141_330_flag_0_multi_1390_7355_len_126266_92 or k141_9_flag_0_multi_2784_5739_len_78549_49 | -
PANTS: Pantothenate synthase | Beta-Alanine + ATP + (R)-Pantoate → AMP + H+ + (R)-Pantothenate + Diphosphate | cytosol | 6.3.2.1 | k141_330_flag_0_multi_1390_7355_len_126266_91 | -
PNTK: Pantothenate kinase | ATP + (R)-Pantothenate → D-4'-Phosphopantothenate + ADP + H+ | cytosol | 2.7.1.33 | k141_236_flag_0_multi_1863_0730_len_142823_5 | -
ASPO6: L-aspartate oxidase | L-Aspartate + O2 → Hydrogen peroxide + H+ + Iminoaspartate | cytosol | 1.4.3.16 | k141_105_flag_0_multi_1470_8008_len_227983_109 | -
QULNS: Quinolinate synthase | Dihydroxyacetone phosphate + Iminoaspartate → 2 H2O + Phosphate + Quinolinate | cytosol | 2.5.1.72 | k141_105_flag_0_multi_1470_8008_len_227983_107 | -
NNDPR: Nicotinate-nucleotide diphosphorylase (carboxylating) | 2 H+ + 5-Phospho-alpha-D-ribose 1-diphosphate + Quinolinate → CO2 + Nicotinate D-ribonucleotide + Diphosphate | cytosol | 2.4.2.19 | k141_105_flag_0_multi_1470_8008_len_227983_108 | -
DB4PS: 3,4-Dihydroxy-2-butanone-4-phosphate synthase | D-Ribulose 5-phosphate → 3,4-dihydroxy-2-butanone 4-phosphate + Formate | cytosol | 4.1.99.12 | k141_156_flag_0_multi_1414_1518_len_117468_81 or k141_236_flag_0_multi_1863_0730_len_142823_47 | -
RBFSa: Riboflavin synthase | 4-(1-D-Ribitylamino)-5-aminouracil + 3,4-dihydroxy-2-butanone 4-phosphate → 6,7-Dimethyl-8-(1-D-ribityl)lumazine + 2 H2O + Phosphate | cytosol | 2.5.1.78, 2.5.1.9 | k141_236_flag_0_multi_1863_0730_len_142823_46 or (k141_236_flag_0_multi_1863_0730_len_142823_46 and k141_236_flag_0_multi_1863_0730_len_142823_48) | -
RBFSb: Riboflavin synthase | 2 6,7-Dimethyl-8-(1-D-ribityl)lumazine → 4-(1-D-Ribitylamino)-5-aminouracil + Riboflavin C17H20N4O6 | cytosol | 2.5.1.9 | k141_236_flag_0_multi_1863_0730_len_142823_46 and k141_236_flag_0_multi_1863_0730_len_142823_48 | -
FLVR: Flavin reductase | H+ + NADPH + Riboflavin C17H20N4O6 → NADP+ + Reduced riboflavin | cytosol | 1.5.1.30, 1.5.1.41 | k141_287_flag_0_multi_1697_8421_len_129142_41 | -
RBFK: Riboflavin kinase | ATP + Riboflavin C17H20N4O6 → ADP + FMN C17H19N4O9P + H+ | cytosol | 2.7.1.26 | k141_160_flag_0_multi_1425_8903_len_247029_174 or k141_166_flag_1_multi_1727_8332_len_35683_30 | -
FMNAT: FMN adenylyltransferase | ATP + FMN C17H19N4O9P + H+ → FAD + Diphosphate | cytosol | 2.7.7.2 | k141_160_flag_0_multi_1425_8903_len_247029_174 | -
FMNRx: FMN reductase | FMN C17H19N4O9P + H+ + NADH → Reduced FMN + NAD+ | cytosol | 1.5.1.-, 1.5.1.36, 1.5.1.39, 1.5.1.41, 1.5.1.42 | k141_118_flag_0_multi_1246_7054_len_50887_11 or k141_284_flag_0_multi_1343_7267_len_264416_121 | -
FMNRx2: FMN reductase | FMN C17H19N4O9P + H+ + NADPH → Reduced FMN + NADP+ | cytosol | 1.5.1.-, 1.5.1.38, 1.5.1.39 | k141_118_flag_0_multi_1246_7054_len_50887_11 or k141_284_flag_0_multi_1343_7267_len_264416_121 or k141_287_flag_0_multi_1697_8421_len_129142_41 | -
FADRx2: FAD reductase | FAD + H+ + NADPH → FADH2 + NADP+ | cytosol | 1.5.1.30, 1.5.1.45 | k141_287_flag_0_multi_1697_8421_len_129142_41 | -
GTHOr: Glutathione oxidoreductase | Oxidized glutathione + H+ + NADPH ⇌ 2 Reduced glutathione + NADP+ | cytosol | 1.8.1.7 | - | -
GTHRDHpp: Glutathione hydralase (periplasmic) | Reduced glutathione + H2O → Cys Gly + L-Glutamate | periplasm | 3.4.19.13 | k141_414_flag_0_multi_1567_5339_len_147642_21 | -
GTPCI: GTP cyclohydrolase I | GTP + H2O → 2-Amino-4-hydroxy-6-(erythro-1,2,3-trihydroxypropyl)dihydropteridine triphosphate + Formate + H+ | cytosol | 3.5.4.16 | k141_330_flag_0_multi_1390_7355_len_126266_60 | -
GTPCII2: GTP cyclohydrolase II (25drapp) | GTP + 3 H2O → 2,5-Diamino-6-(ribosylamino)-4-(3H)-pyrimidinone 5'-phosphate + Formate + 2 H+ + Diphosphate | cytosol | 3.5.4.25 | k141_156_flag_0_multi_1414_1518_len_117468_81 or k141_201_flag_0_multi_1844_3512_len_431985_62 | -
DHPPDA2: Diaminohydroxyphosphoribosylaminopryrimidine deaminase (25drapp) | 2,5-Diamino-6-(ribosylamino)-4-(3H)-pyrimidinone 5'-phosphate + H2O + H+ → 5-Amino-6-(5'-phosphoribosylamino)uracil + Ammonium | cytosol | 3.5.4.26 | k141_201_flag_0_multi_1844_3512_len_431985_61 | -
APRAUR: 5-amino-6-(5-phosphoribosylamino)uracil reductase | 5-Amino-6-(5'-phosphoribosylamino)uracil + H+ + NADPH → 5-Amino-6-(5'-phosphoribitylamino)uracil + NADP+ | cytosol | 1.1.1.193 | k141_201_flag_0_multi_1844_3512_len_431985_61 | -
PMDPHT: Pyrimidine phosphatase | 5-Amino-6-(5'-phosphoribitylamino)uracil + H2O → 4-(1-D-Ribitylamino)-5-aminouracil + Phosphate | cytosol | 3.1.3.-, 3.1.3.104 | - | -
GTPDPK: GTP diphosphokinase | ATP + GTP → AMP + Guanosine 3'-diphosphate 5'-triphosphate + H+ | cytosol | 2.7.6.5 | k141_105_flag_0_multi_1470_8008_len_227983_88 | -
GDPTPDP: Guanosine 3'-diphosphate 5'-triphosphate 3'-diphosphatase | Guanosine 3'-diphosphate 5'-triphosphate + H2O → GTP + Diphosphate | cytosol | 3.1.7.2 | - | -
HETZK: Hydroxyethylthiazole kinase | 4-Methyl-5-(2-hydroxyethyl)-thiazole + ATP → 4-Methyl-5-(2-phosphoethyl)-thiazole + ADP + H+ | cytosol | 2.7.1.50 | k141_325_flag_0_multi_1538_4822_len_71425_19 | -
HMPK1: Hydroxymethylpyrimidine kinase (ATP) | 4-Amino-5-hydroxymethyl-2-methylpyrimidine + ATP → 4-Amino-2-methyl-5-phosphomethylpyrimidine + ADP + H+ | cytosol | 2.7.1.49 | k141_201_flag_0_multi_1844_3512_len_431985_373 or k141_325_flag_0_multi_1538_4822_len_71425_18 | -
PMPK: Phosphomethylpyrimidine kinase | 4-Amino-2-methyl-5-phosphomethylpyrimidine + ATP → 2-Methyl-4-amino-5-hydroxymethylpyrimidine diphosphate + ADP | cytosol | 2.7.4.7 | k141_201_flag_0_multi_1844_3512_len_431985_373 or k141_325_flag_0_multi_1538_4822_len_71425_18 | -
2MAHMP: 2-Methyl-4-amino-5-hydroxymethylpyrimidine diphosphatase | 2-Methyl-4-amino-5-hydroxymethylpyrimidine diphosphate + H2O → 4-Amino-2-methyl-5-phosphomethylpyrimidine + H+ + Phosphate | cytosol | - | k141_201_flag_0_multi_1844_3512_len_431985_69 or k141_287_flag_0_multi_1697_8421_len_129142_116 | -
ICHORS: Isochorismate synthase | Chorismate ⇌ Isochorismate | cytosol | 5.4.4.2 | k141_409_flag_0_multi_1622_5406_len_84887_2 | -
LIPATPT: Lipoate-ATP adenylate transferase | ATP + Lipoate + H+ → Lipoyl-AMP + Diphosphate | cytosol | 2.7.7.63, 6.3.1.20 | k141_115_flag_0_multi_1665_5843_len_100275_76 | -
LIPAMPL: Lipoyl-adenylate protein ligase | Lipoyl-AMP → AMP + Lipoate (protein bound) | cytosol | - | k141_115_flag_0_multi_1665_5843_len_100275_76 | -
MOHMT: 3-methyl-2-oxobutanoate hydroxymethyltransferase | 3-Methyl-2-oxobutanoate + H2O + 5,10-Methylenetetrahydrofolate → 2-Dehydropantoate + 5,6,7,8-Tetrahydrofolate | cytosol | 2.1.2.11 | k141_330_flag_0_multi_1390_7355_len_126266_90 | -
DPR: 2-dehydropantoate 2-reductase | 2-Dehydropantoate + H+ + NADPH → NADP+ + (R)-Pantoate | cytosol | 1.1.1.169 | k141_160_flag_0_multi_1425_8903_len_247029_54 or k141_236_flag_0_multi_1863_0730_len_142823_70 | -
NADDP: NAD diphosphatase | H2O + NAD+ → AMP + 2 H+ + NMN | cytosol | 3.6.1.22, 3.6.1.9 | k141_26_flag_0_multi_1785_1577_len_63718_44 | -
NMNAT: Nicotinamide-nucleotide adenylyltransferase | ATP + H+ + NMN → NAD+ + Diphosphate | cytosol | 2.7.7.1, 2.7.7.18 | k141_164_flag_0_multi_1391_6167_len_222833_209 | -
NADK: NAD kinase | ATP + NAD+ → ADP + H+ + NADP+ | cytosol | 2.7.1.23 | k141_384_flag_1_multi_1651_7890_len_34245_12 | -
NADN: NAD nucleosidase | H2O + NAD+ → ADPribose + H+ + Nicotinamide | cytosol | 3.2.2.5, 3.2.2.6, 3.5.1.- | - | -
NNAM: Nicotinamidase | H2O + Nicotinamide → Nicotinate + Ammonium | cytosol | 3.5.1.19 | k141_402_flag_0_multi_1378_2972_len_9092_7 or k141_53_flag_0_multi_1291_8251_len_177249_162 | -
NADS1: NAD synthase (nh3) | ATP + Deamino-NAD+ + Ammonium → AMP + H+ + NAD+ + Diphosphate | cytosol | 6.3.1.5, 6.3.5.1 | k141_351_flag_0_multi_1960_2741_len_27410_3 or k141_53_flag_0_multi_1291_8251_len_177249_164 | -
PPCDC: Phosphopantothenoylcysteine decarboxylase | N-((R)-4-Phosphopantothenoyl)-L-cysteine + H+ → CO2 + Pantetheine 4'-phosphate | cytosol | 4.1.1.36 | k141_160_flag_0_multi_1425_8903_len_247029_103 | -
PTPATi: Pantetheine-phosphate adenylyltransferase | ATP + H+ + Pantetheine 4'-phosphate → Dephospho-CoA + Diphosphate | cytosol | 2.7.7.3 | k141_160_flag_0_multi_1425_8903_len_247029_44 | -
DPCOAK: Dephospho-CoA kinase | ATP + Dephospho-CoA → ADP + CoA + H+ | cytosol | 2.7.1.24 | k141_273_flag_0_multi_1403_5722_len_39494_6 | -
SUCBZS: O-succinylbenzoate-CoA synthase | 2-Succinyl-6-hydroxy-2,4-cyclohexadiene-1-carboxylate → H2O + O-Succinylbenzoate | cytosol | 4.2.1.113 | k141_205_flag_0_multi_1593_2100_len_109631_89 | -
SUCBZL: O-succinylbenzoate-CoA ligase | ATP + CoA + O-Succinylbenzoate → AMP + Diphosphate + O-Succinylbenzoyl-CoA | cytosol | 6.2.1.26 | k141_409_flag_0_multi_1622_5406_len_84887_6 | -
NPHS: Naphthoate synthase | O-Succinylbenzoyl-CoA → CoA + 1,4-Dihydroxy-2-naphthoate | cytosol | 4.1.3.36 | k141_409_flag_0_multi_1622_5406_len_84887_5 | -
THRPDC: L threonine phosphate decarboxylase | H+ + L-Threonine O-3-phosphate → D-1-Aminopropan-2-ol O-phosphate + CO2 | cytosol | 4.1.1.81 | k141_201_flag_0_multi_1844_3512_len_431985_390 | -